One subsystem of AGORA2 Streptococcus gallolyticus UCN34, a genome-scale metabolic model of Streptococcus gallolyticus UCN34, version 2.01: 5 reactions and 14 genes.

1. 3, 4-Dihydroxyphenylethyleneglycol:NAD+ Oxidoreductase, EC 1.1.1.1
   3,4-Dihydroxymandelaldehyde + H+ + NADH <-> 3,4-Dihydroxyphenylethyleneglycol + NAD+  (cytosol)
   Genes: WP_012961646.1 or GALLO_RS01270 or GALLO_RS09925 or WP_012962597.1

2. prephenate dehydrogenase, EC 1.3.1.12
   NAD+ + Prephenate -> 3-(4-hydroxyphenyl)pyruvate + CO2 + NADH  (cytosol)
   Genes: 637909.5.1346_15.peg

3. Tyrosine Transaminase, EC 2.6.1.1, 2.6.1.5, 2.6.1.57, 2.6.1.9
   2-Oxoglutarate + L-tyrosine <-> 3-(4-hydroxyphenyl)pyruvate + L-glutamate  (cytosol)
   Genes: 637909.5.1388_21.peg or 637909.5.1466_20.peg or 637909.5.1482_21.peg or 637909.5.20_18.peg or 637909.5.839_20.peg or 637909.5.874_21.peg

4. PrephenateNADP+ oxidoreductase(decarboxylating), EC 1.3.1.13
   NADP+ + Prephenate -> 3-(4-hydroxyphenyl)pyruvate + CO2 + NADPH  (cytosol)
   Genes: GALLO_RS07065 or FOC63_RS11070 [WP_009854451.1]

5. ATP:[protein]-L-tyrosine O-phosphotransferase (receptor-type)
   ATP + H+ + Protein tyrosine <-> Protein Tyrosine Phosphate + ADP  (cytosol)
   Genes: FOC63_RS09730 [WP_009854192.1]

Genes: WP_012961646.1, GALLO_RS01270, GALLO_RS09925, WP_012962597.1, 637909.5.1346_15.peg, GALLO_RS07065, FOC63_RS11070, FOC63_RS09730, 637909.5.1388_21.peg, 637909.5.1466_20.peg, 637909.5.1482_21.peg, 637909.5.20_18.peg, 637909.5.839_20.peg, 637909.5.874_21.peg

Subsystem: Tyrosine metabolism